Model Exported from COBRA Toolbox (pwendering/COMMIT): Reactions with no subsystem (part 8 of 8)
Organism: an organism or community that the file does not name
1736 reactions and 856 genes.

- Three linked disacharide pentapeptide murein units (uncrosslinked, middle of chain) -> 2 D-Alanine + Three disacharide linked murein units (pentapeptide crosslinked tetrapeptide (A2pm->D-ala) tetrapeptide corsslinked tetrapeptide (A2pm->D-ala)) (middle of chain) in the extracellular space. MNXR101428_e, encoded by Soil777|Soil777.peg.2211.
- H2O + Three disacharide linked murein units (pentapeptide crosslinked tetrapeptide (A2pm->D-ala) tetrapeptide corsslinked tetrapeptide (A2pm->D-ala)) (middle of chain) -> D-Alanine + Three disacharide linked murein units (tetrapeptide crosslinked tetrapeptide (A2pm->D-ala) & tetrapeptide corsslinked tetrapeptide (A2pm->D-ala)) (middle of chain) in the extracellular space. MNXR101430_e, encoded by Soil777|Soil777.peg.1467.
- H2O + Three disacharide linked murein units (tetrapeptide crosslinked tetrapeptide (A2pm->D-ala) & tetrapeptide corsslinked tetrapeptide (A2pm->D-ala)) (middle of chain) -> Three disacharide linked murein units (tetrapeptide crosslinked tetrapeptide (A2pm->D-ala), one uncrosslinked tetrapaptide) (middle of chain) in the extracellular space. MNXR101437_e, encoded by Soil777|Soil777.peg.1467.
- Three disacharide linked murein units (tetrapeptide crosslinked tetrapeptide (A2pm->D-ala), one uncrosslinked tetrapaptide) (middle of chain) -> Two disacharide linked murein units, tetrapeptide corsslinked tetrapeptide (A2pm->D-ala) (middle of chain) + N-Acetyl-D-glucosamine(anhydrous)N-Acetylmuramyl-tetrapeptide in the extracellular space. MNXR101629_e, no gene assigned.
- H2O + Two linked disacharide pentapeptide murein units (uncrosslinked, middle of chain) -> D-Alanine + Two linked disacharide pentapeptide and tetrapeptide murein units (uncrosslinked, middle of chain) in the extracellular space. MNXR101431_e, encoded by Soil777|Soil777.peg.1467.
- H+ + 0.5 O2 + NADPH -> H2O + NADP+ in the cytosol. MNXR101456_c, encoded by Soil777|Soil777.peg.3742.
- H2O + NAD+ -> 2 H+ + AMP + NMN in the cytosol. MNXR101861_c, encoded by Soil777|Soil777.peg.2639 or Soil777|Soil777.peg.408.
- H2O + NMN -> Ammonium + Nicotinate D-ribonucleotide in the cytosol. MNXR101969_c, no gene assigned.
- H2O + NMN -> H+ + Alpha-D-Ribose 5-phosphate + Nicotinamide in the cytosol. MNXR101971_c, no gene assigned.
- H2O + Nicotinamide -> Ammonium + Nicotinate in the cytosol. MNXR101977_c, encoded by Soil777|Soil777.peg.3836.
- H2O + NMN -> N Ribosylnicotinamide + Phosphate in the cytosol. MNXR101970_c, encoded by Soil777|Soil777.peg.2863 or Soil777|Soil777.peg.2864 or Soil777|Soil777.peg.1937.
- N Ribosylnicotinamide + ATP -> H+ + NMN + ADP in the cytosol. MNXR104069_c, encoded by Soil777|Soil777.peg.2124.
- H+ + ATP + NMN -> Diphosphate + NAD+ in the cytosol. MNXR95841_c, encoded by Soil777|Soil777.peg.2408.
- N Ribosylnicotinamide + Phosphate -> H+ + Nicotinamide + Alpha-D-Ribose 1-phosphate in the cytosol. MNXR103048_c, encoded by Soil777|Soil777.peg.1308.
- H+ + NADH + Ubiquinone -> Ubiquinol + NAD+ in the cytosol. MNXR101870_c, encoded by Soil777|Soil777.peg.1558 and Soil777|Soil777.peg.1559 and Soil777|Soil777.peg.1560 and Soil777|Soil777.peg.1561 and Soil777|Soil777.peg.1562 and Soil777|Soil777.peg.1563 and Soil777|Soil777.peg.1565 and Soil777|Soil777.peg.1566 and Soil777|Soil777.peg.1567 and Soil777|Soil777.peg.1568 and Soil777|Soil777.peg.1569 and Soil777|Soil777.peg.1570 and Soil777|Soil777.peg.1571.
- H+ + NADH + Menaquinone 7 -> Menaquinol 7 + NAD+ in the cytosol. MNXR101871_c, encoded by Soil777|Soil777.peg.878.
- H+ + NADH + Ubiquinone-8 -> Ubiquinol-8 + NAD+ in the cytosol. MNXR101872_c, encoded by Soil777|Soil777.peg.2363 or Soil777|Soil777.peg.878 or Soil777|Soil777.peg.9 or (Soil777|Soil777.peg.1558 and Soil777|Soil777.peg.1559 and Soil777|Soil777.peg.1560 and Soil777|Soil777.peg.1561 and Soil777|Soil777.peg.1562 and Soil777|Soil777.peg.1563 and Soil777|Soil777.peg.1565 and Soil777|Soil777.peg.1566 and Soil777|Soil777.peg.1567 and Soil777|Soil777.peg.1568 and Soil777|Soil777.peg.1569 and Soil777|Soil777.peg.1570 and Soil777|Soil777.peg.1571).
- ATP + NAD+ -> H+ + NADP+ + ADP in the cytosol. MNXR101882_c, encoded by Soil777|Soil777.peg.3345.
- H+ + Ubiquinone-8 + NADPH -> Ubiquinol-8 + NADP+ in the cytosol. MNXR101891_c, encoded by Soil777|Soil777.peg.1891 or Soil777|Soil777.peg.2042.
- NADPH + NAD+ -> NADH + NADP+ in the cytosol. MNXR101898_c, encoded by Soil777|Soil777.peg.2131 and Soil777|Soil777.peg.2132.
- ATP + GDP <-> GTP + ADP in the cytosol. MNXR96119_c, encoded by Soil777|Soil777.peg.445.
- H+ <-> in the cytosol. MNXR101948_c, spontaneous (no gene).
- H2O + ATP -> H+ + ADP + Phosphate in the cytosol. MNXR96131_c, encoded by Soil777|Soil777.peg.2548 or Soil777|Soil777.peg.3180 or Soil777|Soil777.peg.759.
- H2O + GTP -> H+ + GDP + Phosphate in the cytosol. MNXR102043_c, encoded by Soil777|Soil777.peg.2548.
- H2O + GTP -> H+ + Diphosphate + GMP in the cytosol. MNXR102052_c, encoded by Soil777|Soil777.peg.4048 or Soil777|Soil777.peg.803.
- H2O + ATP -> H+ + Diphosphate + AMP in the cytosol. MNXR102054_c, encoded by Soil777|Soil777.peg.4048.
- H2O + GTP -> Inorganic triphosphate + Guanosine in the cytosol. MNXR102058_c, encoded by Soil777|Soil777.peg.2324.
- H+ + Orotidine 5'-phosphate -> CO2 + UMP in the cytosol. MNXR102190_c, encoded by Soil777|Soil777.peg.3849.
- H2O + Phosphatidylglycerophosphate (didodecanoyl, n-C12:0) -> Phosphatidylglycerol (didodecanoyl, n-C12:0) + Phosphate in the extracellular space. MNXR102560_e, no gene assigned.
- 2 Phosphatidylglycerol (didodecanoyl, n-C12:0) <-> Cardiolipin (tetradodecanoyl, n-C12:0) + Glycerol in the extracellular space. MNXR96781_e, encoded by Soil777|Soil777.peg.2605 or Soil777|Soil777.peg.3722 or Soil777|Soil777.peg.4179.
- H2O + Cardiolipin (tetradodecanoyl, n-C12:0) -> H+ + Phosphatidylglycerol (didodecanoyl, n-C12:0) + 1,2-didodecanoyl-sn-glycerol 3-phosphate in the extracellular space. MNXR96774_e, no gene assigned.
- Phosphatidylglycerol (didodecanoyl, n-C12:0) + H2O -> H+ + Dodecanoate (n-C12:0) + 2-Acyl-sn-glycero-3-phosphoglycerol (n-C12:0) in the extracellular space. MNXR102981_e, no gene assigned.
- H2O + 1,2-didodecanoyl-sn-glycerol 3-phosphate -> 1,2-Diacyl-sn-glycerol (didodecanoyl, n-C12:0) + Phosphate in the extracellular space. MNXR102347_e, no gene assigned.
- 2 Phosphatidylglycerol (ditetradecanoyl, n-C14:0) <-> Cardiolipin (tetratetradecanoyl, n-C14:0) + Glycerol in the extracellular space. MNXR96782_e, encoded by Soil777|Soil777.peg.2605 or Soil777|Soil777.peg.3722 or Soil777|Soil777.peg.4179.
- H2O + Cardiolipin (tetratetradecanoyl, n-C14:0) -> H+ + 1,2-ditetradecanoyl-sn-glycerol 3-phosphate + Phosphatidylglycerol (ditetradecanoyl, n-C14:0) in the extracellular space. MNXR96775_e, no gene assigned.
- H2O + 1,2-ditetradecanoyl-sn-glycerol 3-phosphate -> 1,2-Diacyl-sn-glycerol (ditetradecanoyl, n-C14:0) + Phosphate in the extracellular space. MNXR102348_e, no gene assigned.
- H2O + Phosphatidylglycerol (ditetradecanoyl, n-C14:0) -> H+ + Tetradecanoate (n-C14:0) + 2-Acyl-sn-glycero-3-phosphoglycerol (n-C14:0) in the extracellular space. MNXR102982_e, no gene assigned.
- 2 Phosphatidylglycerol (ditetradec-7-enoyl, n-C14:1) <-> Cardiolipin (tetratetradec-7-enoyl, n-C14:1) + Glycerol in the extracellular space. MNXR96783_e, encoded by Soil777|Soil777.peg.2605 or Soil777|Soil777.peg.3722 or Soil777|Soil777.peg.4179.
- H2O + Cardiolipin (tetratetradec-7-enoyl, n-C14:1) -> H+ + Phosphatidylglycerol (ditetradec-7-enoyl, n-C14:1) + 1,2-ditetradec-7-enoyl-sn-glycerol 3-phosphate in the extracellular space. MNXR96776_e, no gene assigned.
- H2O + Phosphatidylglycerol (ditetradec-7-enoyl, n-C14:1) -> H+ + 2-Acyl-sn-glycero-3-phosphoglycerol (n-C14:1) + Tetradecenoate (n-C14:1) in the extracellular space. MNXR102983_e, no gene assigned.
- H2O + 1,2-ditetradec-7-enoyl-sn-glycerol 3-phosphate -> 1,2-Diacyl-sn-glycerol (ditetradec-7-enoyl, n-C14:1) + Phosphate in the extracellular space. MNXR102349_e, no gene assigned.
- H2O + 1,2-ditetradec-7-enoyl-sn-glycerol 3-phosphate -> 2-tetradec-7-enoyl-sn-glycerol 3-phosphate + Tetradecenoate (n-C14:1) in the extracellular space. MNXR102969_e, no gene assigned.
- 2 Phosphatidylglycerol (dihexadecanoyl, n-C16:0) <-> Cardiolipin (tetrahexadecanoyl, n-C16:0) + Glycerol in the extracellular space. MNXR96784_e, encoded by Soil777|Soil777.peg.2605 or Soil777|Soil777.peg.3722 or Soil777|Soil777.peg.4179.
- H2O + Cardiolipin (tetrahexadecanoyl, n-C16:0) -> H+ + 1,2-dihexadecanoyl-sn-glycerol 3-phosphate + Phosphatidylglycerol (dihexadecanoyl, n-C16:0) in the extracellular space. MNXR96777_e, no gene assigned.
- 1,2-dihexadecanoyl-sn-glycerol 3-phosphate + H2O -> 1,2-Diacyl-sn-glycerol (dihexadecanoyl, n-C16:0) + Phosphate in the extracellular space. MNXR102350_e, no gene assigned.
- H2O + Phosphatidylglycerol (dihexadecanoyl, n-C16:0) -> H+ + Hexadecanoate (n-C16:0) + 2-Acyl-sn-glycero-3-phosphoglycerol (n-C16:0) in the extracellular space. MNXR102984_e, no gene assigned.
- 2 Phosphatidylglycerol (dihexadec-9-enoyl, n-C16:1) <-> Cardiolipin (tetrahexadec-9-enoyl, n-C16:1) + Glycerol in the extracellular space. MNXR96786_e, encoded by Soil777|Soil777.peg.2605 or Soil777|Soil777.peg.3722 or Soil777|Soil777.peg.4179.
- H2O + Cardiolipin (tetrahexadec-9-enoyl, n-C16:1) -> H+ + Phosphatidylglycerol (dihexadec-9-enoyl, n-C16:1) + 1,2-dihexadec-9-enoyl-sn-glycerol 3-phosphate in the extracellular space. MNXR96778_e, no gene assigned.
- H2O + Phosphatidylglycerol (dihexadec-9-enoyl, n-C16:1) -> H+ + 2-Acyl-sn-glycero-3-phosphoglycerol (n-C16:1) + Hexadecenoate (n-C16:1) in the extracellular space. MNXR102985_e, no gene assigned.
- H2O + 1,2-dihexadec-9-enoyl-sn-glycerol 3-phosphate -> 1,2-Diacyl-sn-glycerol (dihexadec-9-enoyl, n-C16:1) + Phosphate in the extracellular space. MNXR102353_e, no gene assigned.
- H2O + 1,2-dihexadec-9-enoyl-sn-glycerol 3-phosphate -> 2-hexadec-9-enoyl-sn-glycerol 3-phosphate + Hexadecenoate (n-C16:1) in the extracellular space. MNXR102971_e, no gene assigned.
- 2 Phosphatidylglycerol (dioctadecanoyl, n-C18:0) <-> Cardiolipin (tetraoctadecanoyl, n-C18:0) + Glycerol in the extracellular space. MNXR96787_e, encoded by Soil777|Soil777.peg.2605 or Soil777|Soil777.peg.3722 or Soil777|Soil777.peg.4179.
- H2O + Cardiolipin (tetraoctadecanoyl, n-C18:0) -> H+ + 1,2-dioctadecanoyl-sn-glycerol 3-phosphate + Phosphatidylglycerol (dioctadecanoyl, n-C18:0) in the extracellular space. MNXR96779_e, no gene assigned.
- H2O + 1,2-dioctadecanoyl-sn-glycerol 3-phosphate -> 1,2-Diacyl-sn-glycerol (dioctadecanoyl, n-C18:0) + Phosphate in the extracellular space. MNXR102354_e, no gene assigned.
- H2O + Phosphatidylglycerol (dioctadecanoyl, n-C18:0) -> H+ + 2-Acyl-sn-glycero-3-phosphoglycerol (n-C18:0) + Octadecanoate (n-C18:0) in the extracellular space. MNXR102986_e, no gene assigned.
- 2 Phosphatidylglycerol (dioctadec-11-enoyl, n-C18:1) <-> Cardiolipin (tetraoctadec-11-enoyl, n-C18:1) + Glycerol in the extracellular space. MNXR96788_e, encoded by Soil777|Soil777.peg.2605 or Soil777|Soil777.peg.3722 or Soil777|Soil777.peg.4179.
- H2O + Cardiolipin (tetraoctadec-11-enoyl, n-C18:1) -> H+ + Phosphatidylglycerol (dioctadec-11-enoyl, n-C18:1) + 1,2-dioctadec-11-enoyl-sn-glycerol 3-phosphate in the extracellular space. MNXR96780_e, no gene assigned.
- Phosphatidylglycerol (dioctadec-11-enoyl, n-C18:1) + H2O -> H+ + Octadecenoate (n-C18:1) + 2-Acyl-sn-glycero-3-phosphoglycerol (n-C18:1) in the extracellular space. MNXR102987_e, no gene assigned.
- H2O + 1,2-dioctadec-11-enoyl-sn-glycerol 3-phosphate -> 1,2-Diacyl-sn-glycerol (dioctadec-11-enoyl, n-C18:1) + Phosphate in the extracellular space. MNXR102356_e, no gene assigned.
- H2O + 1,2-dioctadec-11-enoyl-sn-glycerol 3-phosphate -> H+ + Octadecenoate (n-C18:1) + 1-octadec-11-enoyl-sn-glycerol 3-phosphate in the extracellular space. MNXR102995_e, no gene assigned.
- H2O + 1-octadec-11-enoyl-sn-glycerol 3-phosphate -> H+ + Octadecenoate (n-C18:1) + Glycerol 3-phosphate in the extracellular space. MNXR101147_e, no gene assigned.
- H2O + Phosphatidylglycerophosphate (ditetradecanoyl, n-C14:0) -> Phosphatidylglycerol (ditetradecanoyl, n-C14:0) + Phosphate in the extracellular space. MNXR102561_e, no gene assigned.
- H2O + Phosphatidylglycerophosphate (ditetradec-7-enoyl, n-C14:1) -> Phosphatidylglycerol (ditetradec-7-enoyl, n-C14:1) + Phosphate in the extracellular space. MNXR102562_e, no gene assigned.
- H2O + Phosphatidylglycerophosphate (dihexadecanoyl, n-C16:0) -> Phosphatidylglycerol (dihexadecanoyl, n-C16:0) + Phosphate in the extracellular space. MNXR102563_e, no gene assigned.
- H2O + Phosphatidylglycerophosphate (dihexadec-9-enoyl, n-C16:1) -> Phosphatidylglycerol (dihexadec-9-enoyl, n-C16:1) + Phosphate in the extracellular space. MNXR102565_e, no gene assigned.
- H2O + Phosphatidylglycerophosphate (dioctadecanoyl, n-C18:0) -> Phosphatidylglycerol (dioctadecanoyl, n-C18:0) + Phosphate in the extracellular space. MNXR102566_e, no gene assigned.
- H2O + Phosphatidylglycerophosphate (dioctadec-11-enoyl, n-C18:1) -> Phosphatidylglycerol (dioctadec-11-enoyl, n-C18:1) + Phosphate in the extracellular space. MNXR102567_e, no gene assigned.
- H2O + Phosphatidylethanolamine (didodecanoyl, n-C12:0) -> H+ + Dodecanoate (n-C12:0) + 2-Acyl-sn-glycero-3-phosphoethanolamine (n-C12:0) in the extracellular space. MNXR102974_e, no gene assigned.
- H2O + Phosphatidylethanolamine (ditetradecanoyl, n-C14:0) -> H+ + Tetradecanoate (n-C14:0) + 2-Acyl-sn-glycero-3-phosphoethanolamine (n-C14:0) in the extracellular space. MNXR102975_e, no gene assigned.
- H2O + Phosphatidylethanolamine (ditetradec-7-enoyl, n-C14:1) -> H+ + 2-Acyl-sn-glycero-3-phosphoethanolamine (n-C14:1) + Tetradecenoate (n-C14:1) in the extracellular space. MNXR102976_e, no gene assigned.
- H2O + Phosphatidylethanolamine (dihexadecanoyl, n-C16:0) -> H+ + Hexadecanoate (n-C16:0) + 2-Acyl-sn-glycero-3-phosphoethanolamine (n-C16:0) in the extracellular space. MNXR102977_e, no gene assigned.
- H2O + Phosphatidylethanolamine (dihexadec-9enoyl, n-C16:1) -> H+ + 2-Acyl-sn-glycero-3-phosphoethanolamine (n-C16:1) + Hexadecenoate (n-C16:1) in the extracellular space. MNXR102978_e, no gene assigned.
- H2O + Phosphatidylethanolamine (dioctadecanoyl, n-C18:0) -> H+ + Octadecanoate (n-C18:0) + 2-Acyl-sn-glycero-3-phosphoethanolamine (n-C18:0) in the extracellular space. MNXR102979_e, no gene assigned.
- H2O + Phosphatidylethanolamine (dioctadec-11-enoyl, n-C18:1) -> H+ + Octadecenoate (n-C18:1) + 2-Acyl-sn-glycero-3-phosphoethanolamine (n-C18:1) in the extracellular space. MNXR102980_e, no gene assigned.
- D-Mannose 1-phosphate <-> D-Mannose 6-phosphate in the cytosol. MNXR138640_c, encoded by Soil777|Soil777.peg.1166 or Soil777|Soil777.peg.1296 or Soil777|Soil777.peg.4485.
- H2O + D-Mannose 6-phosphate -> D-Mannose + Phosphate in the cytosol. MNXR138622_c, encoded by Soil777|Soil777.peg.3348.
- D-Mannose + ATP -> H+ + ADP + D-Mannose 6-phosphate in the cytosol. MNXR138046_c, no gene assigned.
- Diphosphate + H2O -> H+ + 2 Phosphate in the cytosol. MNXR100808_c, encoded by Soil777|Soil777.peg.1466 or Soil777|Soil777.peg.1503.
- Diphosphate + ATP -> Inorganic triphosphate + ADP in the cytosol. MNXR103113_c, encoded by Soil777|Soil777.peg.2844 or Soil777|Soil777.peg.891.
- ATP + Phosphate -> Diphosphate + ADP in the cytosol. MNXR103114_c, encoded by Soil777|Soil777.peg.2844.
- H+ + Ubiquinone + NADPH -> Ubiquinol + NADP+ in the cytosol. MNXR103394_c, encoded by Soil777|Soil777.peg.2109.
- H+ + ATP + Sulfate -> Diphosphate + Adenosine 5'-phosphosulfate in the cytosol. MNXR104240_c, encoded by Soil777|Soil777.peg.2374 or (Soil777|Soil777.peg.928 and Soil777|Soil777.peg.929).
- Adenosine 5'-phosphosulfate + ATP -> H+ + 3'-Phosphoadenylyl sulfate + ADP in the cytosol. MNXR95159_c, encoded by Soil777|Soil777.peg.934 or Soil777|Soil777.peg.939 or (Soil777|Soil777.peg.928 and Soil777|Soil777.peg.929).
- H2O + 3'-Phosphoadenylyl sulfate <-> Adenosine 5'-phosphosulfate + Phosphate in the cytosol. MNXR96322_c, encoded by Soil777|Soil777.peg.4043.
- H2O + ATP + GTP + Sulfate -> Diphosphate + Adenosine 5'-phosphosulfate + GDP + Phosphate in the cytosol. MNXR104241_c, encoded by Soil777|Soil777.peg.1081 or Soil777|Soil777.peg.2374 or Soil777|Soil777.peg.3939 or (Soil777|Soil777.peg.928 and Soil777|Soil777.peg.929).
- D-Sorbitol + NAD+ -> H+ + NADH + D-Fructose in the cytosol. MNXR138822_c, encoded by Soil777|Soil777.peg.235.
- Sucrose + H2O -> D-Glucose + D-Fructose in the cytosol. MNXR138841_c, no gene assigned.
- H+ + NADH + O2 + Toluene -> H2O + Benzyl alcohol + NAD+ in the cytosol. MNXR105230_c, encoded by Soil777|Soil777.peg.2033.
- Benzyl alcohol + NAD+ <-> H+ + NADH + Benzaldehyde in the cytosol. MNXR96362_c, no gene assigned.
- H2O + Benzaldehyde + NAD+ -> 2 H+ + NADH + Benzoate in the cytosol. MNXR96365_c, encoded by Soil777|Soil777.peg.3085 or Soil777|Soil777.peg.3544.
- H+ + NADH + Benzoate + O2 -> Cis-1,2-Dihydroxycyclohexa-3,5-diene-1-carboxylate + NAD+ in the cytosol. MNXR96359_c, encoded by (Soil777|Soil777.peg.1305 and Soil777|Soil777.peg.3053) or (Soil777|Soil777.peg.3051 and Soil777|Soil777.peg.3052) or (Soil777|Soil777.peg.3051 and Soil777|Soil777.peg.3052 and Soil777|Soil777.peg.3053).
- Cis-1,2-Dihydroxycyclohexa-3,5-diene-1-carboxylate + NAD+ -> NADH + CO2 + Catechol in the cytosol. MNXR96366_c, encoded by Soil777|Soil777.peg.2661.
- H+ + Benzoate + O2 + NADPH -> Cis-1,2-Dihydroxycyclohexa-3,5-diene-1-carboxylate + NADP+ in the cytosol. MNXR109719_c, encoded by Soil777|Soil777.peg.3052 or Soil777|Soil777.peg.3053.
- CoA + Benzoate + ATP -> Diphosphate + AMP + Benzoyl-CoA in the cytosol. MNXR96223_c, encoded by Soil777|Soil777.peg.2237 or Soil777|Soil777.peg.838 or Soil777|Soil777.peg.1302 or Soil777|Soil777.peg.1521 or Soil777|Soil777.peg.3065 or Soil777|Soil777.peg.2953.
- Ubiquinone-8 + FADH2 -> H+ + Ubiquinol-8 + FAD in the cytosol. MNXR104630_c, encoded by Soil777|Soil777.peg.1272 and Soil777|Soil777.peg.1273.
- NADP+ + Pretyrosine -> CO2 + NADPH + L-Tyrosine in the cytosol. MNXR106659_c, encoded by Soil777|Soil777.peg.3319.
- 3 H2O + GTP -> 3 H+ + Diphosphate + Formate + 2 5 Diamino 6 5 phosphoribosylamino 4 pyrimidineone in the cytosol. MNXR141834_c, encoded by Soil777|Soil777.peg.3108 or Soil777|Soil777.peg.3873.
- H+ + H2O + 2 5 Diamino 6 5 phosphoribosylamino 4 pyrimidineone -> Ammonium + 5-Amino-6-(5'-phosphoribosylamino)uracil in the cytosol. MNXR141996_c, encoded by (Soil777|Soil777.peg.3870 and Soil777|Soil777.peg.3870) or Soil777|Soil777.peg.3109.
- AMP + H2O -> Adenosine + Phosphate in the cytosol. MNXR102037_c, encoded by Soil777|Soil777.peg.1937 or Soil777|Soil777.peg.2864 or Soil777|Soil777.peg.2863.
- H2O + GTP -> H+ + Formate + 7 8 Dihydroneopterin 3 triphosphate in the cytosol. MNXR100453_c, encoded by Soil777|Soil777.peg.1473.
- H2O + CMP -> Cytidine + Phosphate in the cytosol. MNXR102034_c, encoded by Soil777|Soil777.peg.1937 or Soil777|Soil777.peg.2863 or Soil777|Soil777.peg.2864.
- 2 Hydrogen peroxide -> 2 H2O + O2 in the cytosol. MNXR96455_c, encoded by Soil777|Soil777.peg.3321 or Soil777|Soil777.peg.4362 or Soil777|Soil777.peg.4362.
- 2 3 Dihydroxy 3 methylvalerate -> H2O + (S)-3-Methyl-2-oxopentanoate in the cytosol. MNXR134508_c, encoded by Soil777|Soil777.peg.382.
- H2O + NADP+ + 2 5 Dioxopentanoate -> 2 H+ + 2-Oxoglutarate + NADPH in the cytosol. MNXR106443_c, encoded by Soil777|Soil777.peg.799.
- H+ + ADP + deoxyribose 5 phosphate <-> Deoxyribose + ATP in the cytosol. MNXR141961_c, encoded by Soil777|Soil777.peg.763.
- Deoxyribose + ATP -> H+ + 2-Deoxy-D-ribose 5-phosphate + ADP in the cytosol. MNXR126494_c, no gene assigned.
- 2-Deoxy-D-ribose 5-phosphate -> Glyceraldehyde 3-phosphate + Acetaldehyde in the cytosol. MNXR97787_c, encoded by Soil777|Soil777.peg.1293.
- 4 H+ + 4 Fe2+ + O2 <-> 4 Fe3+ + 2 H2O in the cytosol. MNXR99561_c, encoded by Soil777|Soil777.peg.2857 or Soil777|Soil777.peg.1754.
- H+ + H2O + L 2 Lysophosphatidylethanolamine -> Octadecanoate (n-C18:0) + Glycerophosphoethanolamine in the cytosol. MNXR142315_c, encoded by Soil777|Soil777.peg.2734 or Soil777|Soil777.peg.4361.
- H2O + GTP -> Formamidopyrimidine nucleoside triphosphate in the cytosol. MNXR138935_c, encoded by Soil777|Soil777.peg.1473.
- H+ + ALCTT + NADPH <-> NADP+ + 2 3 Dihydroxy isovalerate in the cytosol. MNXR107913_c, encoded by Soil777|Soil777.peg.373.
- 2 3 Dihydroxy isovalerate -> H2O + 3-Methyl-2-oxobutanoate in the cytosol. MNXR106867_c, encoded by Soil777|Soil777.peg.382.
- Pretyrosine + NAD+ -> NADH + CO2 + L-Tyrosine in the cytosol. MNXR106658_c, encoded by Soil777|Soil777.peg.3319.
- an L-cysteine-S-conjugate -> 2-aminoprop-2-enoate + a thiol in the cytosol. MNXR119464_c, encoded by Soil777|Soil777.peg.166.
- H2O + NADP+ -> NAD+ + Phosphate in the cytosol. MNXR101798_c, encoded by Soil777|Soil777.peg.496 or Soil777|Soil777.peg.508 or Soil777|Soil777.peg.389.
- UDP + ATP -> UTP + ADP in the cytosol. MNXR101935_c, encoded by Soil777|Soil777.peg.445.
- HMG CoA -> Acetoacetate + Acetyl-CoA in the cytosol. MNXR106950_c, encoded by Soil777|Soil777.peg.2063.
- H+ + NADPH + 2,5-didehydro-D-gluconate -> 2-keto-L-gulonate + NADP+ in the cytosol. MNXR112370_c, encoded by Soil777|Soil777.peg.755.
- H+ + ATP + α-D-glucopyranose 1-phosphate -> Diphosphate + ADPglucose in the cytosol. MNXR140067_c, encoded by Soil777|Soil777.peg.199 or Soil777|Soil777.peg.2833.
- xylitol + NAD+ <-> H+ + NADH + D-Xylulose in the cytosol. MNXR105262_c, encoded by Soil777|Soil777.peg.235.
- D-Xylose <-> D-Xylulose in the cytosol. MNXR132633_c, no gene assigned.
- H2O + Aldehydes + NAD+ -> 2 H+ + NADH + 4 a carboxylate in the cytosol. MNXR106570_c, encoded by Soil777|Soil777.peg.1292.
- H2O + Aldehydes + NADP+ -> 2 H+ + NADPH + 4 a carboxylate in the cytosol. MNXR106615_c, encoded by Soil777|Soil777.peg.1292.
- BCAA-dehydrogenase-DH-lipoyl + NAD+ <-> H+ + NADH + BCAA-dehydrogenase-lipoyl in the cytosol. MNXR122012_c, encoded by Soil777|Soil777.peg.3712.
- H+ + (2S)-Methylsuccinyl-CoA + ETF-Oxidized -> 2-methylfumaryl-CoA + ETF-Reduced in the cytosol. MNXR122568_c, encoded by Soil777|Soil777.peg.4515.
- H+ + GTP + alpha-D-mannose 1-phosphate -> Diphosphate + 2 GDP-D-mannose in the cytosol. MNXR101375_c, encoded by Soil777|Soil777.peg.940 or Soil777|Soil777.peg.1380 or Soil777|Soil777.peg.2040.
- Ubiquinone + (S)-Dihydroorotate -> Ubiquinol + Orotate in the cytosol. MNXR123304_c, encoded by Soil777|Soil777.peg.3846.
- NAD+ + (R,S)-2,3-butanediol <-> H+ + NADH + R Acetoin in the cytosol. MNXR113841_c, encoded by Soil777|Soil777.peg.3628.
- R Acetoin + NAD+ -> H+ + NADH + Diacetyl in the cytosol. MNXR95419_c, encoded by Soil777|Soil777.peg.2456.
- H+ + NADH + Diacetyl -> (S)-acetoin + NAD+ in the cytosol. MNXR112524_c, encoded by Soil777|Soil777.peg.3628.
- NAD+ + (R,S)-2,3-butanediol <-> H+ + NADH + (S)-acetoin in the cytosol. MNXR113840_c, encoded by Soil777|Soil777.peg.235.
- NADP+ + R Acetoin -> H+ + Diacetyl + NADPH in the cytosol. MNXR95421_c, encoded by Soil777|Soil777.peg.2456.
- all-trans-retinol + NADP+ <-> H+ + all-trans-retinal + NADPH in the cytosol. MNXR103440_c, encoded by Soil777|Soil777.peg.1892 or Soil777|Soil777.peg.3293 or Soil777|Soil777.peg.4182.
- all-trans-retinol + NAD+ <-> H+ + NADH + all-trans-retinal in the cytosol. MNXR103439_c, encoded by Soil777|Soil777.peg.2119 or Soil777|Soil777.peg.2114 or Soil777|Soil777.peg.3231 or Soil777|Soil777.peg.910 or Soil777|Soil777.peg.2998 or Soil777|Soil777.peg.2759.
- Cellobiose + H2O -> 2 D-glucopyranose in the cytosol. MNXR140180_c, encoded by Soil777|Soil777.peg.3386.
- 2 Ubiquinol + O2 -> 2 Ubiquinone + 2 H2O in the cytosol. MNXR123242_c, encoded by Soil777|Soil777.peg.2872 or Soil777|Soil777.peg.2873.
- Ubiquinol + Hydrogen peroxide -> Ubiquinone + 2 H2O in the cytosol. RXN-19778_c, encoded by Soil777|Soil777.peg.2873.
- CoA + ATP + Propionate -> Diphosphate + AMP + Propanoyl-CoA in the cytosol. MNXR106753_c, encoded by Soil777|Soil777.peg.2237.
- alpha-D-mannose 1-phosphate <-> CPD-15979 in the cytosol. MNXR101729_c, encoded by Soil777|Soil777.peg.4485.
- (S)-Dihydroorotate + NAD+ -> H+ + NADH + Orotate in the cytosol. MNXR97424_c, encoded by Soil777|Soil777.peg.3848.
- D-3-HYDROXYACYL-COA <-> L-3-HYDROXYACYL-COA in the cytosol. MNXR116104_c, encoded by Soil777|Soil777.peg.3471.
- L-3-HYDROXYACYL-COA + NAD+ <-> H+ + NADH + 3-KETOACYL-COA in the cytosol. MNXR100551_c, encoded by Soil777|Soil777.peg.1739 or Soil777|Soil777.peg.3471 or Soil777|Soil777.peg.3595.
- ATP + GTP -> AMP + Guanosine 3'-diphosphate 5'-triphosphate in the cytosol. MNXR100457_c, encoded by Soil777|Soil777.peg.3678.
- Guanosine 3'-diphosphate 5'-triphosphate + H2O -> H+ + Diphosphate + GTP in the cytosol. MNXR100094_c, encoded by Soil777|Soil777.peg.3678.
- Guanosine 3'-diphosphate 5'-triphosphate + H2O -> H+ + Guanosine 3',5'-bis(diphosphate) + Phosphate in the cytosol. MNXR100099_c, encoded by Soil777|Soil777.peg.1503 or Soil777|Soil777.peg.4052.
- H+ + Pretyrosine -> CO2 + H2O + L-Phenylalanine in the cytosol. MNXR95958_c, encoded by Soil777|Soil777.peg.2099.
- H2O + NAD+ + L-Phenylalanine -> H+ + NADH + 2 Ammonium + 3-phenyl-2-oxopropanoate in the cytosol. MNXR126077_c, encoded by Soil777|Soil777.peg.857.
- 2 Sucrose + H2O -> beta-D-fructofuranose + D-glucopyranose in the cytosol. MNXR139979_c, encoded by Soil777|Soil777.peg.1674.
- H2O + 5,6-dihydrouracil <-> H+ + 3-ureidopropanoate in the cytosol. MNXR97432_c, encoded by Soil777|Soil777.peg.3835.
- 2 H+ + H2O + 3-ureidopropanoate -> CO2 + Beta-Alanine + 2 Ammonium in the cytosol. MNXR96347_c, encoded by Soil777|Soil777.peg.739.
- H2O + phenylacetaldehyde + NAD+ <-> 2 H+ + NADH + phenylacetate in the cytosol. MNXR95743_c, encoded by Soil777|Soil777.peg.1633 or Soil777|Soil777.peg.1410 or Soil777|Soil777.peg.1292 or Soil777|Soil777.peg.3621 or Soil777|Soil777.peg.3380 or Soil777|Soil777.peg.3557 or Soil777|Soil777.peg.3085.
- H2O + phenylacetaldehyde + NADP+ <-> H+ + phenylacetate + NADPH in the cytosol. MNXR95742_c, encoded by Soil777|Soil777.peg.3085.
- H2O + (4-hydroxyphenyl)acetaldehyde + NAD+ -> 2 H+ + NADH + (4-hydroxyphenyl)acetate in the cytosol. MNXR139130_c, encoded by Soil777|Soil777.peg.3085.
- H2O + (4-hydroxyphenyl)acetaldehyde + NADP+ <-> H+ + (4-hydroxyphenyl)acetate + NADPH in the cytosol. MNXR139131_c, encoded by Soil777|Soil777.peg.3085.
- ATP + D Tagatose 6 phosphate -> H+ + D Tagatose 1 6 biphosphate + ADP in the cytosol. MNXR102509_c, encoded by Soil777|Soil777.peg.119 or Soil777|Soil777.peg.238.
- 3,4-dihydroxyphenylacetaldehyde + H2O + NAD+ -> 2 H+ + NADH + 3-4-Dihydroxyphenylacetate in the cytosol. MNXR94831_c, encoded by Soil777|Soil777.peg.3085.
- 3,4-dihydroxyphenylacetaldehyde + H2O + NADP+ <-> H+ + NADPH + 3-4-Dihydroxyphenylacetate in the cytosol. MNXR94839_c, encoded by Soil777|Soil777.peg.3085.
- H2O -> H+ + Cerebrosides in the cytosol. MNXR115761_c, encoded by Soil777|Soil777.peg.2021 or Soil777|Soil777.peg.2610.
- 3,4-dihydroxyphenylglycolaldehyde + H2O + NAD+ -> 2 H+ + NADH + 3,4-dihydroxymandelate in the cytosol. MNXR109188_c, encoded by Soil777|Soil777.peg.3085.
- 3,4-dihydroxyphenylglycolaldehyde + H2O + NADP+ <-> H+ + 3,4-dihydroxymandelate + NADPH in the cytosol. MNXR109189_c, encoded by Soil777|Soil777.peg.3085.
- 3-methoxy-4-hydroxyphenylglycolaldehyde + H2O + NAD+ -> 2 H+ + NADH + vanillyl mandelate in the cytosol. MNXR109196_c, encoded by Soil777|Soil777.peg.3085.
- 3-methoxy-4-hydroxyphenylglycolaldehyde + H2O + NADP+ <-> H+ + vanillyl mandelate + NADPH in the cytosol. MNXR109197_c, encoded by Soil777|Soil777.peg.3085.
- H+ + NADH + biphenyl + O2 -> NAD+ + cis-3-phenylcyclohexa-3,5-diene-1,2-diol in the cytosol. MNXR139904_c, encoded by Soil777|Soil777.peg.2954 or Soil777|Soil777.peg.4186.
- H+ + biphenyl + O2 + NADPH <-> NADP+ + cis-3-phenylcyclohexa-3,5-diene-1,2-diol in the cytosol. MNXR109437_c, encoded by Soil777|Soil777.peg.2954 or Soil777|Soil777.peg.4186.
- 3 H+ + 15-cis-4,4'-diapophytoene + 3 FAD <-> all-trans-4,4'-diaponeurosporene + 3 FADH2 in the cytosol. MNXR111251_c, encoded by Soil777|Soil777.peg.3418 or Soil777|Soil777.peg.2965.
- H+ + all-trans-4,4'-diaponeurosporene + FAD -> all-trans-4,4'-diapolycopene + FADH2 in the cytosol. MNXR113156_c, encoded by Soil777|Soil777.peg.3418 or Soil777|Soil777.peg.2965.
- 4 H+ + 15-cis-4,4'-diapophytoene + 4 FAD <-> all-trans-4,4'-diapolycopene + 4 FADH2 in the cytosol. MNXR113103_c, encoded by Soil777|Soil777.peg.3418 or Soil777|Soil777.peg.2965.
- D-3-HYDROXYACYL-COA <-> TRANS-D2-ENOYL-COA + H2O in the cytosol. MNXR113111_c, encoded by Soil777|Soil777.peg.2282.
- TRANS-D2-ENOYL-COA + H2O -> L-3-HYDROXYACYL-COA in the cytosol. MNXR107667_c, encoded by Soil777|Soil777.peg.3471.
- H+ + 15-cis-4,4'-diapophytoene + FAD -> all-trans-4,4'-diapophytofluene + FADH2 in the cytosol. MNXR113131_c, encoded by Soil777|Soil777.peg.3418 or Soil777|Soil777.peg.2965.
- H+ + all-trans-4,4'-diapophytofluene + FAD -> all-trans-4,4'-diapo-zeta-carotene + FADH2 in the cytosol. MNXR113154_c, encoded by Soil777|Soil777.peg.3418 or Soil777|Soil777.peg.2965.
- H+ + all-trans-4,4'-diapo-zeta-carotene + FAD -> all-trans-4,4'-diaponeurosporene + FADH2 in the cytosol. MNXR113155_c, encoded by Soil777|Soil777.peg.3418 or Soil777|Soil777.peg.2965.
- AMP + Phosphate -> Adenine + alpha-D-ribose 1,5-bisphosphate in the cytosol. MNXR114151_c, encoded by Soil777|Soil777.peg.1285.
- CMP + Phosphate -> Cytosine + alpha-D-ribose 1,5-bisphosphate in the cytosol. MNXR114152_c, encoded by Soil777|Soil777.peg.1285.
- H+ + H2O + Cytosine -> Ammonium + Uracil in the cytosol. MNXR96927_c, encoded by Soil777|Soil777.peg.2121.
- 17beta-estradiol + NAD+ <-> H+ + NADH + estrone in the cytosol. MNXR100722_c, encoded by Soil777|Soil777.peg.3628 or Soil777|Soil777.peg.4264 or Soil777|Soil777.peg.2391.
- 17beta-estradiol + NADP+ <-> H+ + estrone + NADPH in the cytosol. MNXR100715_c, encoded by Soil777|Soil777.peg.3628 or Soil777|Soil777.peg.4264 or Soil777|Soil777.peg.2391.
- NAD+ + 2 trans 4 Hydroxy L proline <-> H+ + NADH + 3 Hydroxy L 1 pyrroline 5 carboxylate in the cytosol. MNXR100698_c, encoded by Soil777|Soil777.peg.1510.
- 3 Hydroxy L 1 pyrroline 5 carboxylate + 2 H2O + NAD+ <-> H+ + NADH + erythro-4-hydroxy-L-glutamate in the cytosol. MNXR102616_c, encoded by Soil777|Soil777.peg.1292 or Soil777|Soil777.peg.3621 or Soil777|Soil777.peg.3380 or Soil777|Soil777.peg.3557 or Soil777|Soil777.peg.1200 or Soil777|Soil777.peg.642.
- 3 Hydroxy L 1 pyrroline 5 carboxylate + 2 H2O + NADP+ <-> H+ + NADPH + erythro-4-hydroxy-L-glutamate in the cytosol. MNXR105368_c, encoded by Soil777|Soil777.peg.1292 or Soil777|Soil777.peg.3621 or Soil777|Soil777.peg.3380 or Soil777|Soil777.peg.3557 or Soil777|Soil777.peg.1200 or Soil777|Soil777.peg.642.
- NADP+ + 2 trans 4 Hydroxy L proline <-> H+ + 3 Hydroxy L 1 pyrroline 5 carboxylate + NADPH in the cytosol. MNXR100699_c, encoded by Soil777|Soil777.peg.1510.
- 2 H+ + 2 NADH + anthraniloyl-CoA + O2 <-> 2-amino-5-oxocyclohex-1-enecarboxyl-CoA + H2O + 2 NAD+ in the cytosol. MNXR108578_c, encoded by Soil777|Soil777.peg.1595.
- 2 H+ + anthraniloyl-CoA + O2 + 2 NADPH <-> 2-amino-5-oxocyclohex-1-enecarboxyl-CoA + H2O + 2 NADP+ in the cytosol. MNXR108579_c, encoded by Soil777|Soil777.peg.1595.
- ATP + molybdopterin -> N-((R)-4-Phosphopantothenoyl)-L-cysteine + ADP in the cytosol. MNXR95866_c, encoded by Soil777|Soil777.peg.1168 or Soil777|Soil777.peg.1492.
- H2O + 3-Methoxy-4-hydroxyphenylacetaldehyde + NAD+ <-> H+ + NADH + homovanillate in the cytosol. MNXR109194_c, encoded by Soil777|Soil777.peg.3085.
- H2O + 3-Methoxy-4-hydroxyphenylacetaldehyde + NADP+ <-> H+ + homovanillate + NADPH in the cytosol. MNXR109195_c, encoded by Soil777|Soil777.peg.3085.
- H+ + NADH + O2 + 4-Chlorobiphenyl <-> cis-2,3-Dihydro-2,3-dihydroxy-4'-chlorobiphenyl + NAD+ in the cytosol. MNXR109434_c, encoded by Soil777|Soil777.peg.2954 or Soil777|Soil777.peg.4186.
- H+ + O2 + NADPH + 4-Chlorobiphenyl <-> NADP+ + cis-2,3-Dihydro-2,3-dihydroxy-4'-chlorobiphenyl in the cytosol. MNXR109435_c, encoded by Soil777|Soil777.peg.2954 or Soil777|Soil777.peg.4186.
- 2 H+ + 2,4,6-trinitrotoluene + 2 NADPH <-> 4-hydroxylamino-2,6-dinitrotoluene + H2O + 2 NADP+ in the cytosol. MNXR139578_c, encoded by Soil777|Soil777.peg.1595 or Soil777|Soil777.peg.736.
- 2 H+ + 2 NADH + 2,4,6-trinitrotoluene <-> 4-hydroxylamino-2,6-dinitrotoluene + H2O + 2 NAD+ in the cytosol. MNXR139579_c, encoded by Soil777|Soil777.peg.1595 or Soil777|Soil777.peg.736.
- H+ + NADH + trichloroethene + H2O + O2 -> 6 Chloride + Glyoxylate + NAD+ in the cytosol. MNXR112588_c, encoded by Soil777|Soil777.peg.2954.
- xylitol + NAD+ <-> H+ + NADH + D-Xylose in the cytosol. MNXR132760_c, encoded by Soil777|Soil777.peg.755.
- dihomocitrate <-> (-)threo-iso(homo)2citrate in the cytosol. MNXR113736_c, encoded by Soil777|Soil777.peg.334.
- H2O + cis-(Homo)2-aconitate <-> (-)threo-iso(homo)2citrate in the cytosol. MNXR96661_c, encoded by Soil777|Soil777.peg.334.
- dihomocitrate <-> H2O + cis-(Homo)2-aconitate in the cytosol. MNXR104018_c, encoded by Soil777|Soil777.peg.334.
- trihomocitrate <-> (-)threo-iso(homo)3citrate in the cytosol. MNXR113737_c, encoded by Soil777|Soil777.peg.334.
- H2O + cis-(Homo)3-aconitate <-> (-)threo-iso(homo)3citrate in the cytosol. MNXR113738_c, encoded by Soil777|Soil777.peg.334.
- trihomocitrate <-> H2O + cis-(Homo)3-aconitate in the cytosol. MNXR104019_c, encoded by Soil777|Soil777.peg.334.
- (8S)-3',8-Cyclo-7,8-dihydroguanosine 5'-triphosphate + H2O <-> Diphosphate + cyclic pyranopterin monophosphate hydrate in the cytosol. MNXR121181_c, encoded by Soil777|Soil777.peg.1694 or Soil777|Soil777.peg.2682.
- O2 + D-Sorbitol -> Hydrogen peroxide + alpha-D-glucopyranose in the cytosol. R11620_c, encoded by Soil777|Soil777.peg.3778.
- ATP + Pyridinium-3,5-biscarboxylic acid mononucleotide <-> Diphosphate + 5-Carboxy-1-(5-O-phospho-beta-D-ribofuranosyl)pyridin-1-ium-3-carbonyl adenylate in the cytosol. R12059_c, encoded by Soil777|Soil777.peg.1069.
- 4-Hydroxy-L-threonine + ATP -> H+ + ADP + O-Phospho-4-hydroxy-L-threonine in the cytosol. MNXR95023_c, no gene assigned.
- H2O + O-Phospho-4-hydroxy-L-threonine -> 4-Hydroxy-L-threonine + Phosphate in the cytosol. MNXR95024_c, encoded by Soil777|Soil777.peg.2512.
- O2 + Pyridoxine 5'-phosphate -> Pyridoxal 5'-phosphate + Hydrogen peroxide in the cytosol. MNXR102438_c, encoded by Soil777|Soil777.peg.1668.
- H2O + Pyridoxine 5'-phosphate -> Pyridoxine + Phosphate in the cytosol. MNXR102440_c, encoded by Soil777|Soil777.peg.1003 or Soil777|Soil777.peg.120.
- ATP + Pyridoxine -> H+ + Pyridoxine 5'-phosphate + ADP in the cytosol. MNXR103362_c, encoded by Soil777|Soil777.peg.1003.
- O2 + Pyridoxine -> Hydrogen peroxide + Pyridoxal in the cytosol. MNXR103363_c, encoded by Soil777|Soil777.peg.1668.
- NADH + 2 Rubredoxin oxidized -> H+ + 2 Rubredoxin reduced + NAD+ in the cytosol. MNXR103444_c, encoded by Soil777|Soil777.peg.1144.
- 4 H+ + 4 Rubredoxin reduced + O2 -> 4 Rubredoxin oxidized + 2 H2O in the cytosol. MNXR104082_c, no gene assigned.
- 2 H+ + NADH + 2E Tetradecenoyl acp -> Myristoyl ACP + NAD+ in the cytosol. MNXR109255_c, encoded by Soil777|Soil777.peg.2677.
- NADP+ + 2 Myristoyl ACP <-> H+ + 2E Tetradecenoyl acp + NADPH in the cytosol. MNXR109256_c, encoded by Soil777|Soil777.peg.3628 or Soil777|Soil777.peg.2397 or Soil777|Soil777.peg.2677.
- H2O + Pupylated protein -> Pup-C-terminal-L-glutamate + 2 a [protein]-L-lysine in the cytosol. MNXR120311_c, encoded by Soil777|Soil777.peg.3184.
- Pup-C-terminal-L-glutamate + 2 a [protein]-L-lysine + ATP -> H+ + ADP + Phosphate + Pupylated protein in the cytosol. MNXR120310_c, encoded by Soil777|Soil777.peg.3189.
- testosterone + NAD+ <-> H+ + NADH + androst-4-ene-3,17-dione in the cytosol. MNXR107197_c, encoded by Soil777|Soil777.peg.3628 or Soil777|Soil777.peg.4264 or Soil777|Soil777.peg.2391.
- H+ + androst-4-ene-3,17-dione + NADPH -> testosterone + NADP+ in the cytosol. MNXR107199_c, encoded by Soil777|Soil777.peg.3628 or Soil777|Soil777.peg.4264 or Soil777|Soil777.peg.2391.